A KEGG organism pathway
Organism: Myroides sp. ZB35 (Prokaryotes > Bacteria > Bacteroidota > Myroides)
Genes are placed on KEGG's reference pathway by orthology. The organism may not use every step.
Only part of this genome's gene assignments is listed here.

Reaction sequence 1
Step 1: Acetyl-[acyl-carrier protein] + Malonyl-[acyl-carrier protein] => Acetoacetyl-[acp]. Acetyl-[acyl-carrier protein] + Malonyl-[acyl-carrier protein] <=> Acetoacetyl-[acp] + CO2 + Acyl-carrier protein (R04355, EC 2.3.1.179, 2.3.1.41). Catalysed by 3-oxoacyl-[acyl-carrier-protein] synthase I: BK054_05435; 3-oxoacyl-[acyl-carrier-protein] synthase II: BK054_04495, BK054_05355, BK054_05360.
Step 2: Acetoacetyl-[acp] => (3R)-3-Hydroxybutanoyl-[acyl-carrier protein]. (3R)-3-Hydroxybutanoyl-[acyl-carrier protein] + NADP+ <=> Acetoacetyl-[acp] + NADPH + H+ (R04533, EC 1.1.1.100). Catalysed by 3-oxoacyl-[acyl-carrier protein] reductase: BK054_05440, BK054_15185.
Step 3: (3R)-3-Hydroxybutanoyl-[acyl-carrier protein] => But-2-enoyl-[acyl-carrier protein]. (3R)-3-Hydroxybutanoyl-[acyl-carrier protein] <=> But-2-enoyl-[acyl-carrier protein] + H2O (R04428, EC 4.2.1.59). Catalysed by 3-hydroxyacyl-[acyl-carrier-protein] dehydratase: BK054_05325; UDP-3-O-[3-hydroxymyristoyl] N-acetylglucosamine deacetylase / 3-hydroxyacyl-[acyl-carrier-protein] dehydratase: BK054_13580.
Step 4: But-2-enoyl-[acyl-carrier protein] => Butyryl-[acp]. Butyryl-[acp] + NAD+ <=> But-2-enoyl-[acyl-carrier protein] + NADH + H+ (R04429, EC 1.3.1.9). Catalysed by enoyl-[acyl-carrier protein] reductase / trans-2-enoyl-CoA reductase (NAD+): BK054_00650; enoyl-[acyl-carrier protein] reductase II: BK054_14875.
Step 5: Butyryl-[acp] + Malonyl-[acyl-carrier protein] => 3-Oxohexanoyl-[acp]. Butyryl-[acp] + Malonyl-[acyl-carrier protein] <=> 3-Oxohexanoyl-[acp] + CO2 + Acyl-carrier protein (R04952, EC 2.3.1.179, 2.3.1.41). Catalysed by 3-oxoacyl-[acyl-carrier-protein] synthase I: BK054_05435; 3-oxoacyl-[acyl-carrier-protein] synthase II: BK054_04495, BK054_05355, BK054_05360.
Step 6: 3-Oxohexanoyl-[acp] => (3R)-3-Hydroxyhexanoyl-[acyl-carrier protein]. (3R)-3-Hydroxyhexanoyl-[acyl-carrier protein] + NADP+ <=> 3-Oxohexanoyl-[acp] + NADPH + H+ (R04953, EC 1.1.1.100). Catalysed by 3-oxoacyl-[acyl-carrier protein] reductase: BK054_05440, BK054_15185.
Step 7: (3R)-3-Hydroxyhexanoyl-[acyl-carrier protein] => trans-Hex-2-enoyl-[acp]. (3R)-3-Hydroxyhexanoyl-[acyl-carrier protein] <=> trans-Hex-2-enoyl-[acp] + H2O (R04954, EC 4.2.1.59). Catalysed by 3-hydroxyacyl-[acyl-carrier-protein] dehydratase: BK054_05325; UDP-3-O-[3-hydroxymyristoyl] N-acetylglucosamine deacetylase / 3-hydroxyacyl-[acyl-carrier-protein] dehydratase: BK054_13580.
Step 8: trans-Hex-2-enoyl-[acp] => Hexanoyl-[acp]. Hexanoyl-[acp] + NAD+ <=> trans-Hex-2-enoyl-[acp] + NADH + H+ (R04955, EC 1.3.1.9). Catalysed by enoyl-[acyl-carrier protein] reductase / trans-2-enoyl-CoA reductase (NAD+): BK054_00650; enoyl-[acyl-carrier protein] reductase II: BK054_14875.
Step 9: Hexanoyl-[acp] + Malonyl-[acyl-carrier protein] => 3-Oxooctanoyl-[acp]. Hexanoyl-[acp] + Malonyl-[acyl-carrier protein] <=> 3-Oxooctanoyl-[acp] + CO2 + Acyl-carrier protein (R04957, EC 2.3.1.179, 2.3.1.41). Catalysed by 3-oxoacyl-[acyl-carrier-protein] synthase I: BK054_05435; 3-oxoacyl-[acyl-carrier-protein] synthase II: BK054_04495, BK054_05355, BK054_05360.
Step 10: 3-Oxooctanoyl-[acp] => (3R)-3-Hydroxyoctanoyl-[acyl-carrier protein]. (3R)-3-Hydroxyoctanoyl-[acyl-carrier protein] + NADP+ <=> 3-Oxooctanoyl-[acp] + NADPH + H+ (R04536, EC 1.1.1.100). Catalysed by 3-oxoacyl-[acyl-carrier protein] reductase: BK054_05440, BK054_15185.
Step 11: (3R)-3-Hydroxyoctanoyl-[acyl-carrier protein] => trans-Oct-2-enoyl-[acp]. (3R)-3-Hydroxyoctanoyl-[acyl-carrier protein] <=> trans-Oct-2-enoyl-[acp] + H2O (R04537, EC 4.2.1.59). Catalysed by 3-hydroxyacyl-[acyl-carrier-protein] dehydratase: BK054_05325; UDP-3-O-[3-hydroxymyristoyl] N-acetylglucosamine deacetylase / 3-hydroxyacyl-[acyl-carrier-protein] dehydratase: BK054_13580.
Step 12: trans-Oct-2-enoyl-[acp] => Octanoyl-[acp]. Octanoyl-[acp] + NAD+ <=> trans-Oct-2-enoyl-[acp] + NADH + H+ (R04958, EC 1.3.1.9). Catalysed by enoyl-[acyl-carrier protein] reductase / trans-2-enoyl-CoA reductase (NAD+): BK054_00650; enoyl-[acyl-carrier protein] reductase II: BK054_14875.
Step 13: Octanoyl-[acp] + Malonyl-[acyl-carrier protein] => 3-Oxodecanoyl-[acp]. Octanoyl-[acp] + Malonyl-[acyl-carrier protein] <=> 3-Oxodecanoyl-[acp] + CO2 + Acyl-carrier protein (R04960, EC 2.3.1.179, 2.3.1.41). Catalysed by 3-oxoacyl-[acyl-carrier-protein] synthase I: BK054_05435; 3-oxoacyl-[acyl-carrier-protein] synthase II: BK054_04495, BK054_05355, BK054_05360.
Step 14: 3-Oxodecanoyl-[acp] => (3R)-3-Hydroxydecanoyl-[acyl-carrier protein]. (3R)-3-Hydroxydecanoyl-[acyl-carrier protein] + NADP+ <=> 3-Oxodecanoyl-[acp] + NADPH (R04534, EC 1.1.1.100). Catalysed by 3-oxoacyl-[acyl-carrier protein] reductase: BK054_05440, BK054_15185.
Step 15: (3R)-3-Hydroxydecanoyl-[acyl-carrier protein] => trans-Dec-2-enoyl-[acp]. (3R)-3-Hydroxydecanoyl-[acyl-carrier protein] <=> trans-Dec-2-enoyl-[acp] + H2O (R04535, EC 4.2.1.59). Catalysed by 3-hydroxyacyl-[acyl-carrier-protein] dehydratase: BK054_05325; UDP-3-O-[3-hydroxymyristoyl] N-acetylglucosamine deacetylase / 3-hydroxyacyl-[acyl-carrier-protein] dehydratase: BK054_13580.
Step 16: trans-Dec-2-enoyl-[acp] => Decanoyl-[acp]. Decanoyl-[acp] + NAD+ <=> trans-Dec-2-enoyl-[acp] + NADH + H+ (R04961, EC 1.3.1.9). Catalysed by enoyl-[acyl-carrier protein] reductase / trans-2-enoyl-CoA reductase (NAD+): BK054_00650; enoyl-[acyl-carrier protein] reductase II: BK054_14875.
Step 17: Decanoyl-[acp] + Malonyl-[acyl-carrier protein] => 3-Oxododecanoyl-[acp]. Decanoyl-[acp] + Malonyl-[acyl-carrier protein] <=> 3-Oxododecanoyl-[acp] + CO2 + Acyl-carrier protein (R04963, EC 2.3.1.179, 2.3.1.41). Catalysed by 3-oxoacyl-[acyl-carrier-protein] synthase I: BK054_05435; 3-oxoacyl-[acyl-carrier-protein] synthase II: BK054_04495, BK054_05355, BK054_05360.
Step 18: 3-Oxododecanoyl-[acp] => (3R)-3-Hydroxydodecanoyl-[acyl-carrier protein]. (3R)-3-Hydroxydodecanoyl-[acyl-carrier protein] + NADP+ <=> 3-Oxododecanoyl-[acp] + NADPH + H+ (R04964, EC 1.1.1.100). Catalysed by 3-oxoacyl-[acyl-carrier protein] reductase: BK054_05440, BK054_15185.
Step 19: (3R)-3-Hydroxydodecanoyl-[acyl-carrier protein] => trans-Dodec-2-enoyl-[acp]. (3R)-3-Hydroxydodecanoyl-[acyl-carrier protein] <=> trans-Dodec-2-enoyl-[acp] + H2O (R04965, EC 4.2.1.59). Catalysed by 3-hydroxyacyl-[acyl-carrier-protein] dehydratase: BK054_05325; UDP-3-O-[3-hydroxymyristoyl] N-acetylglucosamine deacetylase / 3-hydroxyacyl-[acyl-carrier-protein] dehydratase: BK054_13580.
Step 20: trans-Dodec-2-enoyl-[acp] => Dodecanoyl-[acyl-carrier protein]. Dodecanoyl-[acyl-carrier protein] + NAD+ <=> trans-Dodec-2-enoyl-[acp] + NADH + H+ (R04724, EC 1.3.1.9). Catalysed by enoyl-[acyl-carrier protein] reductase / trans-2-enoyl-CoA reductase (NAD+): BK054_00650; enoyl-[acyl-carrier protein] reductase II: BK054_14875.
Step 21: Dodecanoyl-[acyl-carrier protein] + Malonyl-[acyl-carrier protein] => 3-Oxotetradecanoyl-[acp]. Dodecanoyl-[acyl-carrier protein] + Malonyl-[acyl-carrier protein] <=> 3-Oxotetradecanoyl-[acp] + CO2 + Acyl-carrier protein (R04726, EC 2.3.1.179, 2.3.1.41). Catalysed by 3-oxoacyl-[acyl-carrier-protein] synthase I: BK054_05435; 3-oxoacyl-[acyl-carrier-protein] synthase II: BK054_04495, BK054_05355, BK054_05360.
Step 22: 3-Oxotetradecanoyl-[acp] => (3R)-3-Hydroxytetradecanoyl-[acyl-carrier protein]. (3R)-3-Hydroxytetradecanoyl-[acyl-carrier protein] + NADP+ <=> 3-Oxotetradecanoyl-[acp] + NADPH + H+ (R04566, EC 1.1.1.100). Catalysed by 3-oxoacyl-[acyl-carrier protein] reductase: BK054_05440, BK054_15185.
Step 23: (3R)-3-Hydroxytetradecanoyl-[acyl-carrier protein] => trans-Tetradec-2-enoyl-[acp]. (3R)-3-Hydroxytetradecanoyl-[acyl-carrier protein] <=> trans-Tetradec-2-enoyl-[acp] + H2O (R04568, EC 4.2.1.59). Catalysed by 3-hydroxyacyl-[acyl-carrier-protein] dehydratase: BK054_05325; UDP-3-O-[3-hydroxymyristoyl] N-acetylglucosamine deacetylase / 3-hydroxyacyl-[acyl-carrier-protein] dehydratase: BK054_13580.
Step 24: trans-Tetradec-2-enoyl-[acp] => Tetradecanoyl-[acp]. Tetradecanoyl-[acp] + NAD+ <=> trans-Tetradec-2-enoyl-[acp] + NADH + H+ (R04966, EC 1.3.1.9). Catalysed by enoyl-[acyl-carrier protein] reductase / trans-2-enoyl-CoA reductase (NAD+): BK054_00650; enoyl-[acyl-carrier protein] reductase II: BK054_14875.
Step 25: Tetradecanoyl-[acp] + Malonyl-[acyl-carrier protein] => 3-Oxohexadecanoyl-[acp]. Tetradecanoyl-[acp] + Malonyl-[acyl-carrier protein] <=> 3-Oxohexadecanoyl-[acp] + CO2 + Acyl-carrier protein (R04968, EC 2.3.1.179, 2.3.1.41). Catalysed by 3-oxoacyl-[acyl-carrier-protein] synthase I: BK054_05435; 3-oxoacyl-[acyl-carrier-protein] synthase II: BK054_04495, BK054_05355, BK054_05360.
Step 26: 3-Oxohexadecanoyl-[acp] => (3R)-3-Hydroxypalmitoyl-[acyl-carrier protein]. (3R)-3-Hydroxypalmitoyl-[acyl-carrier protein] + NADP+ <=> 3-Oxohexadecanoyl-[acp] + NADPH + H+ (R04543, EC 1.1.1.100). Catalysed by 3-oxoacyl-[acyl-carrier protein] reductase: BK054_05440, BK054_15185.
Step 27: (3R)-3-Hydroxypalmitoyl-[acyl-carrier protein] => trans-Hexadec-2-enoyl-[acp]. (3R)-3-Hydroxypalmitoyl-[acyl-carrier protein] <=> trans-Hexadec-2-enoyl-[acp] + H2O (R04544, EC 4.2.1.59). Catalysed by 3-hydroxyacyl-[acyl-carrier-protein] dehydratase: BK054_05325; UDP-3-O-[3-hydroxymyristoyl] N-acetylglucosamine deacetylase / 3-hydroxyacyl-[acyl-carrier-protein] dehydratase: BK054_13580.
Step 28: trans-Hexadec-2-enoyl-[acp] => Hexadecanoyl-[acp]. Hexadecanoyl-[acp] + NAD+ <=> trans-Hexadec-2-enoyl-[acp] + NADH + H+ (R04969, EC 1.3.1.9). Catalysed by enoyl-[acyl-carrier protein] reductase / trans-2-enoyl-CoA reductase (NAD+): BK054_00650; enoyl-[acyl-carrier protein] reductase II: BK054_14875.

Reaction sequence 2 (genes listed for only part of it)
Step 1: Acetyl-CoA => Malonyl-CoA. ATP + Acetyl-CoA + HCO3- <=> ADP + Orthophosphate + Malonyl-CoA (R00742, EC 6.4.1.2). Catalysed by acetyl-CoA carboxylase, biotin carboxylase subunit: BK054_06485; acetyl-CoA carboxylase carboxyl transferase subunit alpha: BK054_01045; acetyl-CoA carboxylase carboxyl transferase subunit beta: BK054_08580; acetyl-CoA carboxylase biotin carboxyl carrier protein: BK054_06490.
Step 2: Malonyl-CoA => Malonyl-[acyl-carrier protein]. Malonyl-CoA + Acyl-carrier protein <=> CoA + Malonyl-[acyl-carrier protein] (R01626, EC 2.3.1.39). Catalysed by [acyl-carrier-protein] S-malonyltransferase: BK054_08495.
Step 3: From the substrate of step 1: Acetyl-CoA => Acetyl-[acyl-carrier protein]. Reaction R01624.
Step 4: Acetyl-[acyl-carrier protein] + Malonyl-[acyl-carrier protein] => Acetoacetyl-[acp]. Reaction R04355 (BK054_05435, BK054_04495, BK054_05355, BK054_05360), as in step 1 of reaction sequence 1.
  Alternative to steps 3-4: Acetyl-CoA + Malonyl-[acyl-carrier protein] => Acetoacetyl-[acp]. Acetyl-CoA + Malonyl-[acyl-carrier protein] <=> Acetoacetyl-[acp] + CoA + CO2 (R10707, EC 2.3.1.180). Catalysed by 3-oxoacyl-[acyl-carrier-protein] synthase III: BK054_02845, BK054_05415, BK054_06495, BK054_07720, BK054_10635, BK054_12545, BK054_16255.

Further reactions
  (S)-3-Hydroxyhexadecanoyl-CoA <=> 3-Oxopalmitoyl-CoA. (S)-3-Hydroxyhexadecanoyl-CoA + NAD+ <=> 3-Oxopalmitoyl-CoA + NADH + H+ (R04737, EC 1.1.1.35). Catalysed by 3-hydroxyacyl-CoA dehydrogenase: BK054_12500.
  3-Oxopalmitoyl-CoA <=> Tetradecanoyl-CoA + Acetyl-CoA. Tetradecanoyl-CoA + Acetyl-CoA <=> CoA + 3-Oxopalmitoyl-CoA (R03991, EC 2.3.1.16). Catalysed by acetyl-CoA acyltransferase: BK054_12495.
  (S)-3-Hydroxytetradecanoyl-CoA <=> 3-Oxotetradecanoyl-CoA. (S)-3-Hydroxytetradecanoyl-CoA + NAD+ <=> 3-Oxotetradecanoyl-CoA + NADH (R04739, EC 1.1.1.35). Catalysed by 3-hydroxyacyl-CoA dehydrogenase: BK054_12500.
  3-Oxotetradecanoyl-CoA <=> Lauroyl-CoA + Acetyl-CoA. Lauroyl-CoA + Acetyl-CoA <=> CoA + 3-Oxotetradecanoyl-CoA (R03858, EC 2.3.1.16). Catalysed by acetyl-CoA acyltransferase: BK054_12495.
  (S)-3-Hydroxydodecanoyl-CoA <=> 3-Oxododecanoyl-CoA. (S)-3-Hydroxydodecanoyl-CoA + NAD+ <=> 3-Oxododecanoyl-CoA + NADH + H+ (R04741, EC 1.1.1.35). Catalysed by 3-hydroxyacyl-CoA dehydrogenase: BK054_12500.
  3-Oxododecanoyl-CoA <=> Decanoyl-CoA + Acetyl-CoA. Decanoyl-CoA + Acetyl-CoA <=> CoA + 3-Oxododecanoyl-CoA (R04742, EC 2.3.1.16). Catalysed by acetyl-CoA acyltransferase: BK054_12495.
  (S)-Hydroxydecanoyl-CoA <=> 3-Oxodecanoyl-CoA. (S)-Hydroxydecanoyl-CoA + NAD+ <=> 3-Oxodecanoyl-CoA + NADH + H+ (R04743, EC 1.1.1.35). Catalysed by 3-hydroxyacyl-CoA dehydrogenase: BK054_12500.
  3-Oxodecanoyl-CoA <=> Octanoyl-CoA + Acetyl-CoA. Octanoyl-CoA + Acetyl-CoA <=> CoA + 3-Oxodecanoyl-CoA (R03778, EC 2.3.1.16). Catalysed by acetyl-CoA acyltransferase: BK054_12495.
  (S)-3-Hydroxyoctanoyl-CoA <=> 3-Oxooctanoyl-CoA. (S)-3-Hydroxyoctanoyl-CoA + NAD+ <=> 3-Oxooctanoyl-CoA + NADH + H+ (R04745, EC 1.1.1.35). Catalysed by 3-hydroxyacyl-CoA dehydrogenase: BK054_12500.
  3-Oxooctanoyl-CoA <=> Hexanoyl-CoA + Acetyl-CoA. Hexanoyl-CoA + Acetyl-CoA <=> CoA + 3-Oxooctanoyl-CoA (R04747, EC 2.3.1.16). Catalysed by acetyl-CoA acyltransferase: BK054_12495.
  (S)-Hydroxyhexanoyl-CoA <=> 3-Oxohexanoyl-CoA. (S)-Hydroxyhexanoyl-CoA + NAD+ <=> 3-Oxohexanoyl-CoA + NADH + H+ (R04748, EC 1.1.1.35). Catalysed by 3-hydroxyacyl-CoA dehydrogenase: BK054_12500.
  3-Oxohexanoyl-CoA <=> Butanoyl-CoA + Acetyl-CoA. Acetyl-CoA + Butanoyl-CoA <=> CoA + 3-Oxohexanoyl-CoA (R01177, EC 2.3.1.16, 2.3.1.9). Catalysed by acetyl-CoA C-acetyltransferase: BK054_00945; acetyl-CoA acyltransferase: BK054_12495.
  (S)-3-Hydroxybutanoyl-CoA <=> Acetoacetyl-CoA. (S)-3-Hydroxybutanoyl-CoA + NAD+ <=> Acetoacetyl-CoA + NADH + H+ (R01975, EC 1.1.1.35). Catalysed by 3-hydroxyacyl-CoA dehydrogenase: BK054_12500.
  Acetoacetyl-CoA <=> Acetyl-CoA. 2 Acetyl-CoA <=> CoA + Acetoacetyl-CoA (R00238, EC 2.3.1.16, 2.3.1.9). Catalysed by acetyl-CoA C-acetyltransferase: BK054_00945; acetyl-CoA acyltransferase: BK054_12495.
  Hexadecanoic acid => Palmitoyl-CoA. ATP + Hexadecanoic acid + CoA <=> AMP + Palmitoyl-CoA + Diphosphate (R01280, EC 6.2.1.3). Catalysed by long-chain-fatty-acid---CoA ligase: BK054_12510.
  Hexadecanoyl-[acp] => 3-Oxostearoyl-[acp]. Hexadecanoyl-[acp] + Malonyl-[acyl-carrier protein] <=> 3-Oxostearoyl-[acp] + Acyl-carrier protein + CO2 (R07762, EC 2.3.1.179, 2.3.1.41). Catalysed by 3-oxoacyl-[acyl-carrier-protein] synthase I: BK054_05435; 3-oxoacyl-[acyl-carrier-protein] synthase II: BK054_04495, BK054_05355, BK054_05360.
  3-Oxostearoyl-[acp] => (3R)-3-Hydroxyoctadecanoyl-[acyl-carrier protein]. 3-Oxostearoyl-[acp] + NADPH + H+ <=> (3R)-3-Hydroxyoctadecanoyl-[acyl-carrier protein] + NADP+ (R07763, EC 1.1.1.100). Catalysed by 3-oxoacyl-[acyl-carrier protein] reductase: BK054_05440, BK054_15185.
  (3R)-3-Hydroxyoctadecanoyl-[acyl-carrier protein] => (2E)-Octadecenoyl-[acp]. (3R)-3-Hydroxyoctadecanoyl-[acyl-carrier protein] <=> (2E)-Octadecenoyl-[acp] + H2O (R07764, EC 2.3.1.-, 4.2.1.-). Catalysed by 3-hydroxyacyl-[acyl-carrier-protein] dehydratase: BK054_05325.
  (2E)-Octadecenoyl-[acp] => Octadecanoyl-[acyl-carrier protein]. (2E)-Octadecenoyl-[acp] + NADH + H+ <=> Octadecanoyl-[acyl-carrier protein] + NAD+ (R07765, EC 1.3.1.9). Catalysed by enoyl-[acyl-carrier protein] reductase II: BK054_14875.
  Links Octadecanoyl-[acyl-carrier protein] and Oleoyl-[acyl-carrier protein]. Octadecanoyl-[acyl-carrier protein] + 2 Reduced ferredoxin + Oxygen + 2 H+ <=> Oleoyl-[acyl-carrier protein] + 2 Oxidized ferredoxin + 2 H2O (R03370, EC 1.14.19.2). Catalysed by acyl-[acyl-carrier protein] desaturase: BK054_04550.

The pathway described above: Fatty acid metabolism - Myroides sp. ZB35
KEGG pathway myz01212
Class: Pathway map

Modules complete in this genome
  beta-Oxidation, acyl-CoA synthesis (M00086)
  Fatty acid biosynthesis, initiation (M00082)
  Fatty acid biosynthesis, elongation (M00083)
